Pentose and glucuronate interconversions in [Clostridium] scindens 1 (metagenomic species pangenome msp_0193)
Subsystem of Gut microbiome atlas model msp_0193, a genome-scale metabolic model of [Clostridium] scindens 1 (metagenomic species pangenome msp_0193). It holds 20 reactions.
The model file names no subsystems; reactions are grouped by the subsystem or pathway that their identifiers have in BiGG, VMH, KEGG or MetaCyc, so a group may be only a fragment of its pathway.

reaction | equation | compartment | EC | gene rule | PMID
2,5-dioxopentanoate:NADP+ 5-oxidoreductase | H2O + NADP + 2,5-Dioxopentanoate → NADPH + 2-Oxoglutarate + 2 H+ | cytosol | 1.2.1.26 | - | -
UTP:alpha-D-glucose-1-phosphate uridylyltransferase | UTP + Glucose-1-phosphate ⇌ PPi + UDP-glucose | cytosol | 2.7.7.9 | - | -
UDPglucose:NAD+ oxidoreductase | H2O + 2 NAD + UDP-glucose → 2 NADH + 3 H+ + UDPglucuronate | cytosol | 1.1.1.22 | - | -
D-xylose:NADP+ 1-oxidoreductase | NADP + Xylose ⇌ NADPH + H+ + D-Xylonolactone | cytosol | 1.1.1.179 | - | -
D-Altronate hydro-lyase | D-Altronate → H2O + 2-keto-3-deoxygluconate | cytosol | 4.2.1.7 | - | -
2-Dehydro-3-deoxy-D-gluconate:NAD+ 5-oxidoreductase | NADH + H+ + 2,5-Diketo-3-deoxy-D-gluconate → NAD + 2-keto-3-deoxygluconate | cytosol | 1.1.1.125, 1.1.1.127 | - | -
ATP:D-xylulose 5-phosphotransferase | ATP + D-Lyxulose → ADP + D-Xylulose5-phosphate | cytosol | 2.7.1.17 | - | -
L-ribulose-5-phosphate 4-epimerase | L-ribulose-5-phosphate ⇌ D-Xylulose5-phosphate | cytosol | 5.1.3.4 | - | -
L-Arabinose ketol-isomerase | L-Arabinose ⇌ L-Ribulose | cytosol | 5.3.1.4 | - | -
ATP:L-ribulose 5-phosphotransferase | ATP + L-Ribulose → ADP + L-ribulose-5-phosphate | cytosol | 2.7.1.16 | - | -
L-ribulose-5-phosphate 3-epimerase | L-ribulose-5-phosphate ⇌ L-Xylulose 5-phosphate | cytosol | 5.1.3.22, 5.-.-.- | - | -
D-Lyxose ketol-isomerase | D-Lyxulose ⇌ D-Lyxose | cytosol | 5.3.1.15 | - | -
ATP:L-xylulose 5-phosphotransferase | ATP + L-Lyxulose → ADP + L-Xylulose 5-phosphate | cytosol | 2.7.1.53 | - | -
ATP:L-rhamnulose 1-phosphotransferase | ATP + L-Lyxulose ⇌ ADP + L-Xylulose 1-phosphate | cytosol | 2.7.1.5 | - | -
D-mannonate hydro-lyase | D-Mannonate → H2O + 2-keto-3-deoxygluconate | cytosol | 4.2.1.8 | - | -
ATP:3-dehydro-L-gulonate 6-phosphotransferase | ATP + 3-Dehydro-L-gulonate → ADP + 3-keto-L-gulonate-6-phosphate | cytosol | 2.7.1.53 | - | -
D-arabinitol:NADP+ oxidoreductase | NADPH + H+ + D-Lyxulose → NADP + D-Lyxitol | cytosol | 1.1.1.287 | - | -
D-arabinitol:NADP+ oxidoreductase | NADP + D-Lyxitol ⇌ NADPH + H+ + D-Ribulose | cytosol | 1.1.1.287 | - | -
ATP:D-ribulose 5-phosphotransferase | ATP + D-Ribulose → ADP + D-Ribulose5-phosphate | cytosol | 2.7.1.16, 2.7.1.47 | - | -
D-arabinitol:NAD+ 2-oxidoreductase (D-ribulose-forming) | NADH + H+ + D-Ribulose → NAD + D-Lyxitol | cytosol | 1.1.1.250 | - | -